Lactobacillus taiwanensis strain 111m (Tjmoutinho/Lactobacillus): Purine metabolism
Organism: Lactobacillus taiwanensis
32 reactions and 24 genes.
The model file names no subsystems; reactions are grouped by the subsystem or pathway that their identifiers have in BiGG, VMH, KEGG or MetaCyc, so a group may be only a fragment of its pathway.

1. ATP phosphohydrolase (protein-secreting), EC 3.6.1.15, 3.6.1.3, 3.6.1.5
   H2O + ATP → ADP + Phosphate + H+  (cytosol)
   Genes: 508451_._18_._peg_._1769

2. guanosine-3',5'-bis(diphosphate) 3'-diphosphohydrolase, EC 3.1.7.2
   H2O + Guanosine 3',5'-bis(diphosphate) → PPi + GDP  (cytosol)
   Genes: 508451_._18_._peg_._193

3. ATP:AMP phosphotransferase, EC 2.7.4.3
   ATP + AMP + H+ ⇌ 2 ADP  (cytosol)
   Genes: 508451_._18_._peg_._568

4. 2'-Deoxyguanosine 5'-triphosphate:oxydized-thioredoxin 2'-oxidoreductase, EC 1.17.4.2
   GTP + trdrd → H2O + dGTP + trdox  (cytosol)
   Genes: 508451_._18_._peg_._769

5. ATP:deoxyguanosine 5'-phosphotransferase, EC 2.7.1.113
   ATP + Deoxyguanosine ⇌ ADP + H+ + dGMP  (cytosol)
   Genes: ((508451_._18_._peg_._976 or 508451_._18_._peg_._977) and (508451_._18_._peg_._976 or 508451_._18_._peg_._977)) or (508451_._18_._peg_._976 or 508451_._18_._peg_._977)

6. ATP:(d)GMP phosphotransferase, EC 2.7.4.12, 2.7.4.8
   ATP + H+ + dGMP ⇌ ADP + dGDP  (cytosol)
   Genes: 508451_._18_._peg_._290 or 508451_._18_._peg_._290

7. Adenosine ribohydrolase, EC 3.2.2.1, 3.2.2.7, 3.2.2.8
   H2O + Adenosine ⇌ D-Ribose + Adenine  (cytosol)
   Genes: 508451_._18_._peg_._1275

8. Xanthosine ribohydrolase, EC 3.2.2.1, 3.2.2.8
   H2O + Xanthosine ⇌ D-Ribose + XAN  (cytosol)
   Genes: 508451_._18_._peg_._1275

9. Inosine ribohydrolase, EC 3.2.2.1, 3.2.2.2, 3.2.2.8
   H2O + Inosine ⇌ D-Ribose + HYXN  (cytosol)
   Genes: 508451_._18_._peg_._1275

10. Guanosine ribohydrolase, EC 3.2.2.1, 3.2.2.8
   H2O + Guanosine ⇌ D-Ribose + Guanine  (cytosol)
   Genes: 508451_._18_._peg_._1275

11. GMP:diphosphate 5-phospho-alpha-D-ribosyltransferase, EC 2.4.2.22, 2.4.2.7, 2.4.2.8
   PRPP + Guanine → PPi + H+ + GMP  (cytosol)
   Genes: 508451_._18_._peg_._1338 or 508451_._18_._peg_._1470

12. inosine-5'-phosphate:NADP+ oxidoreductase (aminating), EC 1.6.6.8, 1.7.1.7
   NADPH + 2 H+ + GMP → NADP + NH3 + IMP  (cytosol)
   Genes: 508451_._18_._peg_._658

13. IMP:L-aspartate ligase (GDP-forming), EC 6.3.4.4
   GTP + L-Aspartate + IMP → Phosphate + GDP + 2 H+ + Adenylosuccinate  (cytosol)
   Genes: 508451_._18_._peg_._659

14. N6-(1,2-dicarboxyethyl)AMP AMP-lyase (fumarate-forming), EC 4.3.2.2
   Adenylosuccinate ⇌ AMP + Fumarate  (cytosol)
   Genes: 508451_._18_._peg_._660 or 508451_._18_._peg_._660

15. 1-(5'-Phosphoribosyl)-5-amino-4-(N-succinocarboxamide)-imidazole AMP-lyase, EC 4.3.2.2
   SAICAR ⇌ H+ + Fumarate + AICAR  (cytosol)
   Genes: 508451_._18_._peg_._660 or 508451_._18_._peg_._660

16. IMP:NAD+ oxidoreductase, EC 1.1.1.205
   H2O + NAD + IMP ⇌ NADH + H+ + XMP  (cytosol)
   Genes: 508451_._18_._peg_._879

17. ATP:GMP phosphotransferase, EC 2.7.4.8
   ATP + H+ + GMP ⇌ ADP + GDP  (cytosol)
   Genes: 508451_._18_._peg_._290 or 508451_._18_._peg_._290

18. IMP:diphosphate phospho-D-ribosyltransferase, EC 2.4.2.8
   PRPP + HYXN → PPi + H+ + IMP  (cytosol)
   Genes: 508451_._18_._peg_._1338 or 508451_._18_._peg_._1470

19. XMP:pyrophosphate phosphoribosyltransferase, EC 2.4.2.22, 2.4.2.8
   PRPP + XAN → PPi + H+ + XMP  (cytosol)
   Genes: (508451_._18_._peg_._1338 or 508451_._18_._peg_._1470) or 508451_._18_._peg_._487

20. AMP:diphosphate phospho-D-ribosyltransferase, EC 2.4.2.7, 2.4.2.8
   PRPP + Adenine → PPi + AMP + H+  (cytosol)
   Genes: 508451_._18_._peg_._221

21. ADPribose ribophosphohydrolase, EC 3.6.1.-, 3.6.1.13, 3.6.1.21
   H2O + ADPribose → AMP + 2 H+ + ribose-5-phosphate  (cytosol)
   Genes: 508451_._18_._peg_._109 or 508451_._18_._peg_._1956

22. ATP:deoxyadenosine 5'-phosphotransferase, EC 2.7.1.76
   ATP + Deoxyadenosine ⇌ ADP + H+ + dAMP  (cytosol)
   Genes: (508451_._18_._peg_._976 or 508451_._18_._peg_._977) and (508451_._18_._peg_._976 or 508451_._18_._peg_._977)

23. ATP:dAMP phosphotransferase, EC 2.7.4.11, 2.7.4.3
   ATP + H+ + dAMP ⇌ ADP + dADP  (cytosol)
   Genes: 508451_._18_._peg_._568

24. 2'-Deoxyadenosine 5'-diphosphate:oxidized-thioredoxin 2'-oxidoreductase, EC 1.17.4.1
   ADP + trdrd → H2O + dADP + trdox  (cytosol)
   Genes: 508451_._18_._peg_._1792

25. ATP:GTP 3'-diphosphotransferase, EC 2.7.6.5
   ATP + GTP ⇌ AMP + 2 H+ + Guanosine 5'-triphosphate,3'-diphosphate  (cytosol)
   Genes: 508451_._18_._peg_._193 or (508451_._18_._peg_._1486 or 508451_._18_._peg_._1584)

26. 2',3'-Cyclic AMP 3'-nucleotidohydrolase, EC 3.1.4.16
   H2O + 2',3'-Cyclic AMP → H+ + 3'-AMP  (cytosol)
   Genes: 508451_._18_._peg_._1267

27. 2',3'-Cyclic GMP 3'-nucleotidohydrolase, EC 3.1.4.16
   H2O + 2',3'-Cyclic GMP → H+ + Gp  (cytosol)
   Genes: 508451_._18_._peg_._1267

28. ATP:adenosine 5'-phosphotransferase, EC 2.7.1.20, 2.7.1.74
   ATP + Adenosine ⇌ ADP + AMP + H+  (cytosol)
   Genes: 508451_._18_._peg_._1647

29. 2'-Deoxyguanosine 5'-diphosphate:oxidized-thioredoxin 2'-oxidoreductase, EC 1.17.4.1
   GDP + trdrd → H2O + dGDP + trdox  (cytosol)
   Genes: 508451_._18_._peg_._1792

30. 5-Hydroxyisourate amidohydrolase, EC 3.5.2.17
   H2O + 5-Hydroxyisourate → H+ + 5-Hydroxy-2-oxo-4-ureido-2,5-dihydro-1H-imidazole-5-carboxylate  (cytosol)
   Genes: 508451_._18_._peg_._147

31. rxn04457
   5-Hydroxy-2-oxo-4-ureido-2,5-dihydro-1H-imidazole-5-carboxylate → CO2 + (R)-Allantoin  (cytosol)

32. 2'-Deoxyadenosine 5'-triphosphate:oxydized-thioredoxin 2'-oxidoreductase, EC 1.17.4.2
   ATP + trdrd → H2O + dATP + trdox  (cytosol)
   Genes: 508451_._18_._peg_._769

Genes: 508451_._18_._peg_._1338, 508451_._18_._peg_._1470, 508451_._18_._peg_._1769, 508451_._18_._peg_._660, 508451_._18_._peg_._193, 508451_._18_._peg_._658, 508451_._18_._peg_._568, 508451_._18_._peg_._769, 508451_._18_._peg_._976, 508451_._18_._peg_._977, 508451_._18_._peg_._1275, 508451_._18_._peg_._221, 508451_._18_._peg_._659, 508451_._18_._peg_._290, 508451_._18_._peg_._487, 508451_._18_._peg_._109, 508451_._18_._peg_._1956, 508451_._18_._peg_._1792, 508451_._18_._peg_._1486, 508451_._18_._peg_._1584, 508451_._18_._peg_._1267, 508451_._18_._peg_._879, 508451_._18_._peg_._1647, 508451_._18_._peg_._147